One subsystem of Acetobacter_nitrogenifigens_DSM_23921_SEED_model (sandialabs/RetSynth), a genome-scale metabolic model of Acetobacter nitrogenifigens DSM 23921 = NBRC 105050: 18 reactions and 17 genes.
The model file names no subsystems; reactions are grouped by the subsystem or pathway that their identifiers have in BiGG, VMH, KEGG or MetaCyc, so a group may be only a fragment of its pathway.

- D-Erythrose4-phosphate + H2O + Phosphoenolpyruvate => DAHP + H+ + Phosphate in the cytosol_0. Phosphoenolpyruvate:D-erythrose-4-phosphate (EC 2.5.1.54), encoded by unknown genes and kb|g.206997.CDS.3286.
- DAHP => H+ + 5-Dehydroquinate + Phosphate in the cytosol_0. 2-Dehydro-3-deoxy-D-arabino-heptonate 7-phosphate phosphate-lyase (EC 4.6.1.3), encoded by kb|g.206997.CDS.761.
- 5-Dehydroquinate => H2O + 3-Dehydroshikimate in the cytosol_0. 3-Dehydroquinate hydro-lyase (EC 4.2.1.10), encoded by kb|g.206997.CDS.201.
- NADP + Shikimate <=> H+ + 3-Dehydroshikimate + NADPH in the cytosol_0. Shikimate:NADP+ 5-oxidoreductase (EC 1.1.1.25), encoded by kb|g.206997.CDS.2235 or kb|g.206997.CDS.195.
- Pyrroloquinoline-quinone + Quinate => 5-Dehydroquinate + PQQH2 in the cytosol_0. Quinate:pyrroloquinoline-quinone 5-oxidoreductase (EC 1.1.99.25), encoded by kb|g.206997.CDS.1815.
- Prephenate + H+ => H2O + CO2 + Phenylpyruvate in the cytosol_0. Prephenate hydro-lyase (decarboxylating) (EC 4.2.1.91), encoded by kb|g.206997.CDS.3766.
- Prephenate + NADP => p-hydroxyphenylpyruvate + CO2 + NADPH in the cytosol_0. Prephenate:NADP+ oxidoreductase(decarboxylating) (EC 1.3.1.43), encoded by kb|g.206997.CDS.1981.
- ATP + Shikimate <=> 3-phosphoshikimate + ADP in the cytosol_0. ATP:shikimate 3-phosphotransferase (EC 2.7.1.71), encoded by kb|g.206997.CDS.761.
- 3-phosphoshikimate + Phosphoenolpyruvate <=> 5-O--1-Carboxyvinyl-3-phosphoshikimate + H+ + Phosphate in the cytosol_0. Phosphoenolpyruvate:3-phosphoshikimate (EC 2.5.1.19), encoded by kb|g.206997.CDS.2044.
- 5-O--1-Carboxyvinyl-3-phosphoshikimate => H+ + Phosphate + Chorismate in the cytosol_0. 5-O-(1-Carboxyvinyl)-3-phosphoshikimate phosphate-lyase (EC 4.2.3.5), encoded by kb|g.206997.CDS.3642.
- NH3 + Chorismate => H+ + Pyruvate + H2O + Anthranilate in the cytosol_0. Chorismate pyruvate-lyase (amino-accepting) (EC 4.1.3.27), encoded by kb|g.206997.CDS.2858 and kb|g.206997.CDS.1310.
- Anthranilate + PRPP => N-5-phosphoribosyl-anthranilate + PPi in the cytosol_0. N-(5-Phospho-D-ribosyl)anthranilate:pyrophosphate (EC 2.4.2.18), encoded by kb|g.206997.CDS.2038.
- N-5-phosphoribosyl-anthranilate <=> 1-(2-carboxyphenylamino)-1-deoxyribulose 5-phosphate in the cytosol_0. N-(5-Phospho-beta-D-ribosyl)anthranilate ketol-isomerase (EC 5.3.1.24), encoded by kb|g.206997.CDS.4064.
- H+ + 1-(2-carboxyphenylamino)-1-deoxyribulose 5-phosphate => Indoleglycerol phosphate + H2O + CO2 in the cytosol_0. 1-(2-Carboxyphenylamino)-1-deoxy-D-ribulose-5-phosphate (EC 4.1.1.48), encoded by kb|g.206997.CDS.2838.
- Indoleglycerol phosphate <=> Glyceraldehyde3-phosphate + indol in the cytosol_0. (1S,2R)-1-C-(indol-3-yl)glycerol 3-phosphate (EC 4.2.1.20), encoded by kb|g.206997.CDS.963 and kb|g.206997.CDS.1305.
- indol + L-Serine => L-Tryptophan + H2O in the cytosol_0. L-Serine hydro-lyase (adding indoleglycerol-phosphate) (EC 4.2.1.20), encoded by kb|g.206997.CDS.963 and kb|g.206997.CDS.1305.
- L-Glutamine + Chorismate => H+ + Pyruvate + L-Glutamate + Anthranilate in the cytosol_0. Chorismate pyruvate-lyase (amino-accepting) (EC 4.1.3.27), encoded by kb|g.206997.CDS.2858 and kb|g.206997.CDS.1310.
- Prephenate + NAD => p-hydroxyphenylpyruvate + CO2 + NADH in the cytosol_0. Prephenate:NAD+ oxidoreductase(decarboxylating) (EC 1.3.1.52), encoded by kb|g.206997.CDS.1981.

Subsystem: Phenylalanine, tyrosine and tryptophan biosynthesis